Cardiolipin Biosynthesis CL(18:4(6Z,9Z,12Z,15Z)/20:5(5Z,8Z,11Z,14Z,17Z)/18:4(6Z,9Z,12Z,15Z)/18:1(9Z)) (SMP0660905)

Organism: Rattus norvegicus
Category: Metabolite Pathway / Metabolic

Description:
Cardiolipin (CL) is an important component of the inner mitochondrial membrane where it constitutes about 20% of the total lipid composition. It is essential for the optimal function of numerous enzymes that are involved in mitochondrial energy metabolism (Wikipedia). Cardiolipin biosynthesis occurs mainly in the mitochondria, but there also exists an alternative synthesis route for CDP-diacylglycerol that takes place in the endoplasmic reticulum. This second route may supplement this pathway. All membrane-localized enzymes are coloured dark green in the image. First, dihydroxyacetone phosphate (or glycerone phosphate) from glycolysis is used by the cytosolic enzyme glycerol-3-phosphate dehydrogenase [NAD(+)] to synthesize sn-glycerol 3-phosphate. Second, the mitochondrial outer membrane enzyme glycerol-3-phosphate acyltransferase esterifies an acyl-group to the sn-1 position of sn-glycerol 3-phosphate to form 1-acyl-sn-glycerol 3-phosphate (lysophosphatidic acid or LPA). Third, the enzyme 1-acyl-sn-glycerol-3-phosphate acyltransferase converts LPA into phosphatidic acid (PA or 1,2-diacyl-sn-glycerol 3-phosphate) by esterifying an acyl-group to the sn-2 position of the glycerol backbone. PA is then transferred to the inner mitochondrial membrane to continue cardiolipin synthesis. Fourth, magnesium-dependent phosphatidate cytidylyltransferase catalyzes the conversion of PA into CDP-diacylglycerol. Fifth, CDP-diacylglycerol--glycerol-3-phosphate 3-phosphatidyltransferase synthesizes phosphatidylglycerophosphate (PGP). Sixth, phosphatidylglycerophosphatase and protein-tyrosine phosphatase dephosphorylates PGP to form phosphatidylglycerol (PG). Last, cardiolipin synthase catalyzes the synthesis of cardiolipin by transferring a phosphatidyl group from a second CDP-diacylglycerol to PG. It requires a divalent metal cation cofactor.

References:
PMID 15057822, PMID 22673903, PMID 15489334, PMID 15632090